Biosynthesis of secondary metabolites - Bifidobacterium adolescentis 22L (part 2 of 2)
KEGG pathway badl01110
Organism: Bifidobacterium adolescentis 22L (Prokaryotes > Bacteria > Actinomycetota > Bifidobacterium)
The steps and any description are KEGG's general ones. This genome's genes are matched to them by orthology.

Further reactions:
Pyruvate <=> Acetyl-CoA. Pyruvate + CoA + NAD+ <=> Acetyl-CoA + CO2 + NADH + H+ (R00209, EC 1.2.1.104). Catalysed by dihydrolipoyl dehydrogenase: BADO_1001.
L-Tyrosine <=> 3-(4-Hydroxyphenyl)pyruvate. L-Tyrosine + 2-Oxoglutarate <=> 3-(4-Hydroxyphenyl)pyruvate + L-Glutamate (R00734, EC 2.6.1.1, 2.6.1.9). Catalysed by aspartate aminotransferase: BADO_0253; histidinol-phosphate aminotransferase: BADO_1186; aspartate aminotransferase: BADO_0204.
Dimethylallyl diphosphate <=> tRNA containing 6-isopentenyladenosine. Dimethylallyl diphosphate + tRNA adenine <=> Diphosphate + tRNA containing 6-isopentenyladenosine (R01122, EC 2.5.1.75). Catalysed by tRNA dimethylallyltransferase: BADO_1082.
Dimethylallyl diphosphate <=> 1-Hydroxy-2-methyl-2-butenyl 4-diphosphate. Dimethylallyl diphosphate + 2 Oxidized ferredoxin + H2O <=> 1-Hydroxy-2-methyl-2-butenyl 4-diphosphate + 2 Reduced ferredoxin + 2 H+ (R08210, EC 1.17.7.4). Catalysed by 4-hydroxy-3-methylbut-2-en-1-yl diphosphate reductase: BADO_1132.
L-Valine <=> 3-Methyl-2-oxobutanoic acid. L-Valine + Pyruvate <=> 3-Methyl-2-oxobutanoic acid + L-Alanine (R01215, EC 2.6.1.66). Catalysed by alanine-synthesizing transaminase: BADO_0884, BADO_1013.
2-Oxoglutarate <=> Succinyl-CoA. 2-Oxoglutarate + CoA + NAD+ <=> Succinyl-CoA + CO2 + NADH + H+ (R08549, EC 1.2.1.105). Catalysed by dihydrolipoyl dehydrogenase: BADO_1001.
L-Glutamate <=> 2-Oxoglutarate. 2 L-Glutamate + NADP+ <=> L-Glutamine + 2-Oxoglutarate + NADPH + H+ (R00114, EC 1.4.1.13). Catalysed by glutamate synthase (NADPH) large chain: BADO_0796; glutamate synthase (NADPH) small chain: BADO_0797.
L-Glutamate <=> L-Glutamyl 5-phosphate. ATP + L-Glutamate <=> ADP + L-Glutamyl 5-phosphate (R00239, EC 2.7.2.11). Catalysed by glutamate 5-kinase: BADO_0252.
L-Glutamate <=> N-Acetyl-L-glutamate. Acetyl-CoA + L-Glutamate <=> CoA + N-Acetyl-L-glutamate (R00259, EC 2.3.1.1). Catalysed by glutamate N-acetyltransferase / amino-acid N-acetyltransferase: BADO_0989; N-acetylglutamate synthase: BADO_1717.
N-Acetyl-L-glutamate <=> N-Acetyl-L-glutamate 5-phosphate. ATP + N-Acetyl-L-glutamate <=> ADP + N-Acetyl-L-glutamate 5-phosphate (R02649, EC 2.7.2.8). Catalysed by acetylglutamate kinase: BADO_0988.
3-Phospho-D-glycerate <=> 3-Phospho-D-glyceroyl phosphate. ATP + 3-Phospho-D-glycerate <=> ADP + 3-Phospho-D-glyceroyl phosphate (R01512, EC 2.7.2.3). Catalysed by phosphoglycerate kinase: BADO_0888.
3-Phospho-D-glycerate <=> 3-Phosphonooxypyruvate. 3-Phospho-D-glycerate + NAD+ <=> 3-Phosphonooxypyruvate + NADH + H+ (R01513, EC 1.1.1.95). Catalysed by D-3-phosphoglycerate dehydrogenase / 2-oxoglutarate reductase: BADO_1162.
L-Serine <=> Pyruvate. L-Serine <=> Pyruvate + Ammonia (R00220, EC 4.3.1.17, 4.3.1.19). Catalysed by L-serine dehydratase: BADO_0694; threonine dehydratase: BADO_1676.
L-Serine <=> O-Phospho-L-serine. O-Phospho-L-serine + H2O <=> L-Serine + Orthophosphate (R00582, EC 3.1.3.3). Catalysed by phosphoserine phosphatase: BADO_0558.
O-Phospho-L-serine <=> 3-Phosphonooxypyruvate. O-Phospho-L-serine + 2-Oxoglutarate <=> 3-Phosphonooxypyruvate + L-Glutamate (R04173, EC 2.6.1.52). Catalysed by phosphoserine aminotransferase: BADO_0389.
L-Serine <=> L-Cysteine. L-Serine + Hydrogen sulfide <=> L-Cysteine + H2O (R00891, EC 4.2.1.22). Catalysed by cystathionine beta-synthase: BADO_0502.
L-Serine <=> L-Cystathionine. L-Serine + L-Homocysteine <=> L-Cystathionine + H2O (R01290, EC 4.2.1.22). Catalysed by cystathionine beta-synthase: BADO_0502.
L-Cystathionine <=> L-Homocysteine. L-Cystathionine + H2O <=> L-Homocysteine + Ammonia + Pyruvate (R01286, EC 4.4.1.13). Catalysed by cysteine-S-conjugate beta-lyase: BADO_0519; cysteine-S-conjugate beta-lyase: BADO_0679, BADO_1322.
2-(2'-Methylthio)ethylmalic acid <=> 3-(2'-Methylthio)ethylmalic acid (R08620, EC 4.2.1.170). Catalysed by 3-isopropylmalate/(R)-2-methylmalate dehydratase large subunit: BADO_0187.
2-Oxo-5-methylthiopentanoic acid <=> Homomethionine. 2-Oxo-5-methylthiopentanoic acid + L-Amino acid <=> Homomethionine + 2-Oxo acid (R08622, EC 2.6.1.-). Catalysed by branched-chain amino acid aminotransferase: BADO_0791.
L-Homocysteine <=> L-Methionine. 5-Methyltetrahydropteroyltri-L-glutamate + L-Homocysteine <=> Tetrahydropteroyltri-L-glutamate + L-Methionine (R04405, EC 2.1.1.14). Catalysed by 5-methyltetrahydropteroyltriglutamate--homocysteine methyltransferase: BADO_0804.
D-Glycerate <=> 2-Phospho-D-glycerate. D-Glycerate + ATP <=> 2-Phospho-D-glycerate + ADP (R08572, EC 2.7.1.165). Catalysed by glycerate 2-kinase: BADO_1342.
2-Phospho-D-glycerate <=> Phosphoenolpyruvate. 2-Phospho-D-glycerate <=> Phosphoenolpyruvate + H2O (R00658, EC 4.2.1.11). Catalysed by enolase 1/2/3: BADO_0689.
2-Phospho-D-glycerate <=> 3-Phospho-D-glycerate (R01518, EC 5.4.2.11). Catalysed by 2,3-bisphosphoglycerate-dependent phosphoglycerate mutase: BADO_0384, BADO_0922.
Ammonia <=> L-Glutamine. L-Glutamine + H2O <=> L-Glutamate + Ammonia (R00256, EC 6.3.5.5). Catalysed by carbamoyl-phosphate synthase large subunit: BADO_0549; carbamoyl-phosphate synthase small subunit: BADO_0548.
L-Proline <=> (S)-1-Pyrroline-5-carboxylate. L-Proline + NAD+ <=> (S)-1-Pyrroline-5-carboxylate + NADH + H+ (R01248, EC 1.5.1.2). Catalysed by pyrroline-5-carboxylate reductase: BADO_0621.
L-Proline <=> (S)-1-Pyrroline-5-carboxylate. L-Proline + NADP+ <=> (S)-1-Pyrroline-5-carboxylate + NADPH + H+ (R01251, EC 1.5.1.2). Catalysed by pyrroline-5-carboxylate reductase: BADO_0621.
Links sn-Glycerol 3-phosphate and Glycerol. sn-Glycerol 3-phosphate + H2O <=> Glycerol + Orthophosphate (R00841, EC 3.1.3.21). Catalysed by glycerol-1-phosphatase: BADO_0977.
Phosphatidate <=> CDP-diacylglycerol. CTP + Phosphatidate <=> Diphosphate + CDP-diacylglycerol (R01799, EC 2.7.7.41). Catalysed by phosphatidate cytidylyltransferase: BADO_0834.
Phosphatidate <=> 1-Acyl-sn-glycerol 3-phosphate. Phosphatidate + CoA <=> 1-Acyl-sn-glycerol 3-phosphate + Acyl-CoA (R02241, EC 2.3.1.51). Catalysed by 1-acyl-sn-glycerol-3-phosphate acyltransferase: BADO_1067.
L-Glutamate 5-semialdehyde <=> L-Glutamyl 5-phosphate. L-Glutamate 5-semialdehyde + Orthophosphate + NADP+ <=> L-Glutamyl 5-phosphate + NADPH + H+ (R03313, EC 1.2.1.41). Catalysed by glutamate-5-semialdehyde dehydrogenase: BADO_0949.
N-Acetyl-L-glutamate 5-semialdehyde <=> N-Acetyl-L-glutamate 5-phosphate. N-Acetyl-L-glutamate 5-semialdehyde + Orthophosphate + NADP+ <=> N-Acetyl-L-glutamate 5-phosphate + NADPH + H+ (R03443, EC 1.2.1.38). Catalysed by N-acetyl-gamma-glutamyl-phosphate reductase: BADO_0990.
sn-Glycerol 3-phosphate <=> Glycerone phosphate. sn-Glycerol 3-phosphate + NAD+ <=> Glycerone phosphate + NADH + H+ (R00842, EC 1.1.1.94). Catalysed by glycerol-3-phosphate dehydrogenase (NAD(P)+): BADO_0193.
sn-Glycerol 3-phosphate <=> Glycerone phosphate. sn-Glycerol 3-phosphate + NADP+ <=> Glycerone phosphate + NADPH + H+ (R00844, EC 1.1.1.94). Catalysed by glycerol-3-phosphate dehydrogenase (NAD(P)+): BADO_0193.
D-Ribulose 5-phosphate <=> D-Xylulose 5-phosphate (R01529, EC 5.1.3.1). Catalysed by ribulose-phosphate 3-epimerase: BADO_0842.
D-Fructose 1,6-bisphosphate <=> Glycerone phosphate + D-Glyceraldehyde 3-phosphate (R01068, EC 4.1.2.13). Catalysed by fructose-bisphosphate aldolase, class II: BADO_0053.
D-Glyceraldehyde 3-phosphate <=> Glycerone phosphate (R01015, EC 5.3.1.1). Catalysed by triosephosphate isomerase (TIM): BADO_0887.
D-Glyceraldehyde 3-phosphate <=> 3-Phospho-D-glyceroyl phosphate. D-Glyceraldehyde 3-phosphate + Orthophosphate + NAD+ <=> 3-Phospho-D-glyceroyl phosphate + NADH + H+ (R01061, EC 1.2.1.12). Catalysed by glyceraldehyde 3-phosphate dehydrogenase (phosphorylating): BADO_1130.
D-Glyceraldehyde 3-phosphate + D-Fructose 6-phosphate <=> D-Erythrose 4-phosphate + D-Xylulose 5-phosphate. D-Fructose 6-phosphate + D-Glyceraldehyde 3-phosphate <=> D-Erythrose 4-phosphate + D-Xylulose 5-phosphate (R01067, EC 2.2.1.1). Catalysed by transketolase: BADO_0882.
D-Glyceraldehyde 3-phosphate + Sedoheptulose 7-phosphate <=> D-Xylulose 5-phosphate + D-Ribose 5-phosphate. Sedoheptulose 7-phosphate + D-Glyceraldehyde 3-phosphate <=> D-Ribose 5-phosphate + D-Xylulose 5-phosphate (R01641, EC 2.2.1.1). Catalysed by transketolase: BADO_0882.
D-Ribose 5-phosphate <=> 5-Phospho-alpha-D-ribose 1-diphosphate. ATP + D-Ribose 5-phosphate <=> AMP + 5-Phospho-alpha-D-ribose 1-diphosphate (R01049, EC 2.7.6.1). Catalysed by ribose-phosphate pyrophosphokinase: BADO_0946, BADO_1534.
D-Ribose 5-phosphate <=> D-Ribulose 5-phosphate (R01056, EC 5.3.1.6). Catalysed by ribose 5-phosphate isomerase A: BADO_0367.
D-Glyceraldehyde 3-phosphate + Sedoheptulose 7-phosphate <=> D-Erythrose 4-phosphate + D-Fructose 6-phosphate. Sedoheptulose 7-phosphate + D-Glyceraldehyde 3-phosphate <=> D-Erythrose 4-phosphate + D-Fructose 6-phosphate (R08575, EC 2.2.1.2). Catalysed by transaldolase: BADO_0883.
2-Oxoadipate <=> Glutaryl-CoA. 2-Oxoadipate + CoA + NAD+ <=> Glutaryl-CoA + CO2 + NADH + H+ (R01933, EC 1.2.1.-). Catalysed by dihydrolipoyl dehydrogenase: BADO_1001.
Indole <=> L-Tryptophan. L-Serine + Indole <=> L-Tryptophan + H2O (R00674, EC 4.2.1.20). Catalysed by tryptophan synthase alpha chain: BADO_0840; tryptophan synthase beta chain: BADO_0839.
Propanoyl-CoA <=> (S)-Methylmalonyl-CoA. ATP + Propanoyl-CoA + HCO3- <=> ADP + Orthophosphate + (S)-Methylmalonyl-CoA (R01859, EC 6.4.1.3). Catalysed by propionyl-CoA carboxylase beta subunit: BADO_0263; acetyl-CoA/propionyl-CoA/long-chain acyl-CoA carboxylase, biotin carboxylase, biotin carboxyl carrier protein: BADO_0262.
Prephenate <=> 3-(4-Hydroxyphenyl)pyruvate. Prephenate + NAD+ <=> 3-(4-Hydroxyphenyl)pyruvate + CO2 + NADH + H+ (R01728, EC 1.3.1.12). Catalysed by prephenate dehydrogenase: BADO_1117.
Isocitrate <=> Oxalosuccinate. Isocitrate + NADP+ <=> Oxalosuccinate + NADPH + H+ (R01899, EC 1.1.1.42). Catalysed by isocitrate dehydrogenase: BADO_0825.
Oxalosuccinate <=> 2-Oxoglutarate. Oxalosuccinate <=> 2-Oxoglutarate + CO2 (R00268, EC 1.1.1.42). Catalysed by isocitrate dehydrogenase: BADO_0825.
D-Glucose 1-phosphate <=> alpha-D-Glucose 6-phosphate (R00959, EC 5.4.2.2). Catalysed by phosphoglucomutase: BADO_0371.
alpha-D-Glucose 6-phosphate <=> beta-D-Glucose 6-phosphate (R02739, EC 5.3.1.9). Catalysed by glucose-6-phosphate isomerase: BADO_0240.
beta-D-Glucose 6-phosphate <=> D-Glucono-1,5-lactone 6-phosphate. beta-D-Glucose 6-phosphate + NADP+ <=> D-Glucono-1,5-lactone 6-phosphate + NADPH + H+ (R02736, EC 1.1.1.363, 1.1.1.49). Catalysed by glucose-6-phosphate 1-dehydrogenase: BADO_0674.
D-Glucono-1,5-lactone 6-phosphate <=> 6-Phospho-D-gluconate. D-Glucono-1,5-lactone 6-phosphate + H2O <=> 6-Phospho-D-gluconate (R02035, EC 3.1.1.31). Catalysed by 6-phosphogluconolactonase: BADO_0672.
6-Phospho-D-gluconate <=> D-Ribulose 5-phosphate. 6-Phospho-D-gluconate + NADP+ <=> D-Ribulose 5-phosphate + CO2 + NADPH + H+ (R01528, EC 1.1.1.44). Catalysed by 6-phosphogluconate dehydrogenase: BADO_0205, BADO_0671.
6-Phospho-D-gluconate <=> D-Ribulose 5-phosphate. 6-Phospho-D-gluconate + NAD+ <=> D-Ribulose 5-phosphate + CO2 + NADH + H+ (R10221, EC 1.1.1.343). Catalysed by 6-phosphogluconate dehydrogenase: BADO_0205, BADO_0671.
beta-D-Glucose 6-phosphate <=> D-Glucono-1,5-lactone 6-phosphate. beta-D-Glucose 6-phosphate + NAD+ <=> D-Glucono-1,5-lactone 6-phosphate + NADH + H+ (R10907, EC 1.1.1.363). Catalysed by glucose-6-phosphate 1-dehydrogenase: BADO_0674.
alpha-D-Glucose 6-phosphate <=> beta-D-Fructose 6-phosphate (R02740, EC 5.3.1.9). Catalysed by glucose-6-phosphate isomerase: BADO_0240.
alpha-D-Glucose 6-phosphate <=> D-Fructose 6-phosphate (R13199, EC 5.3.1.9). Catalysed by glucose-6-phosphate isomerase: BADO_0240.
D-Glucose 1-phosphate <=> D-Glucose 6-phosphate (R08639, EC 5.4.2.2). Catalysed by phosphoglucomutase: BADO_0371.
D-Gluconic acid <=> 6-Phospho-D-gluconate. ATP + D-Gluconic acid <=> ADP + 6-Phospho-D-gluconate (R01737, EC 2.7.1.12). Catalysed by gluconokinase: BADO_0207.
D-Glucose 6-phosphate <=> D-Fructose 6-phosphate (R00771, EC 5.3.1.9). Catalysed by glucose-6-phosphate isomerase: BADO_0240.
D-Glucose 6-phosphate <=> 1D-myo-Inositol 3-phosphate (R07324, EC 5.5.1.4). Catalysed by myo-inositol-1-phosphate synthase: BADO_0166.
1D-myo-Inositol 3-phosphate <=> myo-Inositol. 1D-myo-Inositol 3-phosphate + H2O <=> myo-Inositol + Orthophosphate (R01187, EC 3.1.3.25). Catalysed by myo-inositol-1(or 4)-monophosphatase: BADO_0561.
Starch <=> D-Glucose 1-phosphate. Starch + Orthophosphate <=> Amylose + D-Glucose 1-phosphate (R02111, EC 2.4.1.1). Catalysed by glycogen phosphorylase: BADO_0020; 4-alpha-glucanotransferase: BADO_0317, BADO_1446; pullulanase: BADO_0754, BADO_1451.
Starch <=> Maltose + Dextrin. Starch <=> Dextrin + Maltose (R02112, EC 3.2.1.1). Catalysed by alpha-amylase: BADO_0753, BADO_1355, BADO_1639.
Maltodextrin <=> Maltose. Maltodextrin + H2O <=> Maltose (R11262, EC 3.2.1.1). Catalysed by alpha-amylase: BADO_0753, BADO_1355, BADO_1639.
L-Homoserine <=> O-Succinyl-L-homoserine. Succinyl-CoA + L-Homoserine <=> CoA + O-Succinyl-L-homoserine (R01777, EC 2.3.1.46). Catalysed by homoserine O-succinyltransferase/O-acetyltransferase: BADO_1597.
O-Succinyl-L-homoserine <=> Succinate + L-Cystathionine. O-Succinyl-L-homoserine + L-Cysteine <=> L-Cystathionine + Succinate (R03260, EC 2.5.1.48). Catalysed by cystathionine gamma-synthase: BADO_0503.
Succinate <=> Succinyl-CoA. ATP + Succinate + CoA <=> ADP + Orthophosphate + Succinyl-CoA (R00405, EC 6.2.1.5). Catalysed by succinyl-CoA synthetase alpha subunit: BADO_0858; succinyl-CoA synthetase beta subunit: BADO_0857.
Succinate <=> Fumarate. Quinone + Succinate <=> Hydroquinone + Fumarate (R02164, EC 1.3.5.1). Catalysed by succinate dehydrogenase flavoprotein subunit: BADO_0606; succinate dehydrogenase iron-sulfur subunit: BADO_0605.
L-Threonine <=> Glycine. L-Threonine <=> Glycine + Acetaldehyde (R00751, EC 4.1.2.48). Catalysed by threonine aldolase: BADO_0540.
L-Threonine <=> 2-Oxobutanoate. L-Threonine <=> 2-Oxobutanoate + Ammonia (R00996, EC 4.3.1.19). Catalysed by threonine dehydratase: BADO_1676.
Aminofructose 6-phosphate <=> Iminoerythrose 4-phosphate. Aminofructose 6-phosphate + D-Ribose 5-phosphate <=> Iminoerythrose 4-phosphate + Sedoheptulose 7-phosphate (R06590, EC 2.2.1.1). Catalysed by transketolase: BADO_0882.
AMP <=> ADP. ATP + AMP <=> 2 ADP (R00127, EC 2.7.4.3). Catalysed by adenylate kinase: BADO_0349.
IMP <=> 1-(5'-Phosphoribosyl)-5-formamido-4-imidazolecarboxamide. IMP + H2O <=> 1-(5'-Phosphoribosyl)-5-formamido-4-imidazolecarboxamide (R01127, EC 3.5.4.10). Catalysed by phosphoribosylaminoimidazolecarboxamide formyltransferase / IMP cyclohydrolase: BADO_0860.
IMP <=> Xanthosine 5'-phosphate. IMP + NAD+ + H2O <=> Xanthosine 5'-phosphate + NADH + H+ (R01130, EC 1.1.1.205). Catalysed by IMP dehydrogenase: BADO_0465, BADO_0826.
Xanthosine 5'-phosphate <=> Xanthine. Xanthosine 5'-phosphate + Diphosphate <=> Xanthine + 5-Phospho-alpha-D-ribose 1-diphosphate (R02142, EC 2.4.2.22, 2.4.2.8). Catalysed by hypoxanthine phosphoribosyltransferase: BADO_0413; xanthine phosphoribosyltransferase: BADO_0737.
L-Asparagine <=> L-Aspartate. L-Asparagine + H2O <=> L-Aspartate + Ammonia (R00485, EC 3.5.1.1). Catalysed by L-asparaginase: BADO_0046; L-asparaginase / beta-aspartyl-peptidase: BADO_1325.
L-Asparagine <=> L-Aspartate. ATP + L-Aspartate + L-Glutamine + H2O <=> AMP + Diphosphate + L-Asparagine + L-Glutamate (R00578, EC 6.3.5.4). Catalysed by asparagine synthase (glutamine-hydrolysing): BADO_1128.
(S)-Lactate <=> Pyruvate. (S)-Lactate + NAD+ <=> Pyruvate + NADH + H+ (R00703, EC 1.1.1.27). Catalysed by L-lactate dehydrogenase: BADO_1167.
Ethanol <=> Acetaldehyde. Ethanol + NAD+ <=> Acetaldehyde + NADH + H+ (R00754, EC 1.1.1.1). Catalysed by acetaldehyde dehydrogenase / alcohol dehydrogenase: BADO_0326.
5-Phosphoribosylamine <=> 5-Phospho-alpha-D-ribose 1-diphosphate. 5-Phosphoribosylamine + Diphosphate + L-Glutamate <=> L-Glutamine + 5-Phospho-alpha-D-ribose 1-diphosphate + H2O (R01072, EC 2.4.2.14). Catalysed by amidophosphoribosyltransferase: BADO_0533.
L-Leucine <=> 4-Methyl-2-oxopentanoate. L-Leucine + 2-Oxoglutarate <=> 4-Methyl-2-oxopentanoate + L-Glutamate (R01090, EC 2.6.1.42). Catalysed by branched-chain amino acid aminotransferase: BADO_0791.
alpha-D-Glucose <=> beta-D-Glucose (R01602, EC 5.1.3.3). Catalysed by aldose 1-epimerase: BADO_1133.
beta-D-Glucose <=> beta-D-Glucose 6-phosphate. Polyphosphate + beta-D-Glucose <=> Polyphosphate + beta-D-Glucose 6-phosphate (R02187, EC 2.7.1.63). Catalysed by polyphosphate glucokinase: BADO_1014.
Apo-[acyl-carrier protein] <=> Acyl-carrier protein. CoA + Apo-[acyl-carrier protein] <=> Adenosine 3',5'-bisphosphate + Acyl-carrier protein (R01625, EC 2.7.8.7). Catalysed by holo-[acyl-carrier protein] synthase: BADO_0265.
alpha-D-Glucose <=> alpha-D-Glucose 6-phosphate. Polyphosphate + alpha-D-Glucose <=> Polyphosphate + alpha-D-Glucose 6-phosphate (R02189, EC 2.7.1.63). Catalysed by polyphosphate glucokinase: BADO_1014.
N-Acetylornithine <=> N-Acetyl-L-glutamate 5-semialdehyde. N-Acetylornithine + 2-Oxoglutarate <=> N-Acetyl-L-glutamate 5-semialdehyde + L-Glutamate (R02283, EC 2.6.1.11). Catalysed by acetylornithine/N-succinyldiaminopimelate aminotransferase: BADO_0987.
Prunasin <=> Mandelonitrile. Prunasin + H2O <=> Mandelonitrile + D-Glucose (R02558, EC 3.2.1.21). Catalysed by beta-glucosidase: BADO_1340, BADO_1344, BADO_1705, BADO_1725; beta-glucosidase: BADO_0074, BADO_1720.
Prunasin <=> Amygdalin. Prunasin + D-Glucose <=> Amygdalin + H2O (R02985, EC 3.2.1.21). Catalysed by beta-glucosidase: BADO_1340, BADO_1344, BADO_1705, BADO_1725; beta-glucosidase: BADO_0074, BADO_1720.
5-Phosphoribosylamine <=> 5'-Phosphoribosylglycinamide. ATP + 5-Phosphoribosylamine + Glycine <=> ADP + Orthophosphate + 5'-Phosphoribosylglycinamide (R04144, EC 6.3.4.13). Catalysed by phosphoribosylamine---glycine ligase: BADO_0531.
5'-Phosphoribosyl-N-formylglycinamide <=> 2-(Formamido)-N1-(5'-phosphoribosyl)acetamidine. ATP + 5'-Phosphoribosyl-N-formylglycinamide + L-Glutamine + H2O <=> ADP + Orthophosphate + 2-(Formamido)-N1-(5'-phosphoribosyl)acetamidine + L-Glutamate (R04463, EC 6.3.5.3). Catalysed by phosphoribosylformylglycinamidine synthase: BADO_0536.
2-(Formamido)-N1-(5'-phosphoribosyl)acetamidine <=> Aminoimidazole ribotide. ATP + 2-(Formamido)-N1-(5'-phosphoribosyl)acetamidine <=> ADP + Orthophosphate + Aminoimidazole ribotide (R04208, EC 6.3.3.1). Catalysed by phosphoribosylformylglycinamidine cyclo-ligase: BADO_0532.
Aminoimidazole ribotide <=> 5-Carboxyamino-1-(5-phospho-D-ribosyl)imidazole. ATP + Aminoimidazole ribotide + HCO3- <=> ADP + Orthophosphate + 5-Carboxyamino-1-(5-phospho-D-ribosyl)imidazole (R07404, EC 6.3.4.18). Catalysed by 5-(carboxyamino)imidazole ribonucleotide synthase: BADO_0528.
5-Carboxyamino-1-(5-phospho-D-ribosyl)imidazole <=> 1-(5-Phospho-D-ribosyl)-5-amino-4-imidazolecarboxylate (R07405, EC 5.4.99.18). Catalysed by 5-(carboxyamino)imidazole ribonucleotide mutase: BADO_0527.
1-(5-Phospho-D-ribosyl)-5-amino-4-imidazolecarboxylate <=> 1-(5'-Phosphoribosyl)-5-amino-4-(N-succinocarboxamide)-imidazole. ATP + 1-(5-Phospho-D-ribosyl)-5-amino-4-imidazolecarboxylate + L-Aspartate <=> ADP + Orthophosphate + 1-(5'-Phosphoribosyl)-5-amino-4-(N-succinocarboxamide)-imidazole (R04591, EC 6.3.2.6). Catalysed by phosphoribosylaminoimidazole-succinocarboxamide synthase: BADO_0537.
1-(5'-Phosphoribosyl)-5-amino-4-(N-succinocarboxamide)-imidazole <=> 1-(5'-Phosphoribosyl)-5-amino-4-imidazolecarboxamide. 1-(5'-Phosphoribosyl)-5-amino-4-(N-succinocarboxamide)-imidazole <=> Fumarate + 1-(5'-Phosphoribosyl)-5-amino-4-imidazolecarboxamide (R04559, EC 4.3.2.2). Catalysed by adenylosuccinate lyase: BADO_0568.
1-(5'-Phosphoribosyl)-5-amino-4-imidazolecarboxamide <=> 1-(5'-Phosphoribosyl)-5-formamido-4-imidazolecarboxamide. 10-Formyltetrahydrofolate + 1-(5'-Phosphoribosyl)-5-amino-4-imidazolecarboxamide <=> Tetrahydrofolate + 1-(5'-Phosphoribosyl)-5-formamido-4-imidazolecarboxamide (R04560, EC 2.1.2.3). Catalysed by phosphoribosylaminoimidazolecarboxamide formyltransferase / IMP cyclohydrolase: BADO_0860.
5'-Phosphoribosylglycinamide <=> 5'-Phosphoribosyl-N-formylglycinamide. Formate + ATP + 5'-Phosphoribosylglycinamide <=> ADP + Orthophosphate + 5'-Phosphoribosyl-N-formylglycinamide (R06974, EC 6.3.1.21). Catalysed by phosphoribosylglycinamide formyltransferase 2: BADO_0538.
Very-long-chain acyl-CoA <=> Very-long-chain alpha-carboxyacyl-CoA. ATP + Very-long-chain acyl-CoA + HCO3- <=> ADP + Orthophosphate + Very-long-chain alpha-carboxyacyl-CoA (R13256, EC 6.4.1.-). Catalysed by acetyl-CoA/propionyl-CoA/long-chain acyl-CoA carboxylase, biotin carboxylase, biotin carboxyl carrier protein: BADO_0262.
Links Sinigrin and Sinigrin-6-phosphate. Sinigrin + Protein N(pi)-phospho-L-histidine <=> Sinigrin-6-phosphate + Protein histidine (R13791, EC 2.7.1.-). Catalysed by beta-glucoside PTS system EIICBA component: BADO_0372.
UDP-glucose <=> D-Glucose 1-phosphate. UTP + D-Glucose 1-phosphate <=> Diphosphate + UDP-glucose (R00289, EC 2.7.7.9). Catalysed by UTP--glucose-1-phosphate uridylyltransferase: BADO_0866.
D-Fructose <=> D-Fructose 6-phosphate. ATP + D-Fructose <=> ADP + D-Fructose 6-phosphate (R00760, EC 2.7.1.4). Catalysed by fructokinase: BADO_1147.
Sucrose <=> D-Fructose. Sucrose + H2O <=> D-Fructose + D-Glucose (R00801, EC 3.2.1.20, 3.2.1.26). Catalysed by alpha-glucosidase: BADO_0467, BADO_1445; beta-fructofuranosidase: BADO_1283, BADO_1401.
Enzyme N6-(dihydrolipoyl)lysine + NAD+ <=> Enzyme N6-(lipoyl)lysine + NADH + H+ (R07618, EC 1.8.1.4). Catalysed by dihydrolipoyl dehydrogenase: BADO_1001.

Modules complete in this genome:
Valine/isoleucine biosynthesis, pyruvate => valine / 2-oxobutanoate => isoleucine (M00019)
Threonine biosynthesis, aspartate => homoserine => threonine (M00018)
Leucine biosynthesis, 2-oxoisovalerate => 2-oxoisocaproate (M00432)
dTDP-L-Rha biosynthesis, Glc-1P => dTDP-L-Rha (M00793)
